Carbon fixation in photosynthetic organisms in Sinorhizobium medicae (strain WSM419)
Subsystem of Path2Models BMID000000141224, a genome-scale metabolic model of Sinorhizobium medicae (strain WSM419). It holds 24 reactions and 66 genes.
The model assigns no subsystems; reactions are grouped by the KEGG pathway of their KEGG reaction, so a group may be only a fragment of its pathway. Arrows are two-way because the pipeline did not curate directions.

1. D-fructose-1,6-bisphosphate D-glyceraldehyde-3-phosphate-lyase (glycerone-phosphate-forming) (MNXR2184_i), EC 4.1.2.13
   D-fructofuranose 1,6-bisphosphate(4-) <-> D-glyceraldehyde 3-phosphate + glycerone phosphate  (intracellular)
   Genes: Smed_2654 or Smed_3923 or Smed_4683 or MetaCyc_GJAL_4384_MONOMER or MetaCyc_GJAL_2696_MONOMER or MetaCyc_GJAL_3984_MONOMER or MetaCyc_GJAL_4745_MONOMER

2. D-glyceraldehyde-3-phosphate:NAD+ oxidoreductase (phosphorylating) (MNXR2549_i), EC 1.2.1.12, 1.2.1.13, 1.2.1.59
   H(+) + NADH(2-) + 3-phosphonato-D-glyceroyl phosphate(4-) <-> D-glyceraldehyde 3-phosphate + NAD(+) + phosphate  (intracellular)
   Genes: Smed_2651 or MetaCyc_GJAL_2693_MONOMER

3. D-glyceraldehyde-3-phosphate aldose-ketose-isomerase (MNXR5115_i), EC 5.3.1.1
   glycerone phosphate <-> D-glyceraldehyde 3-phosphate  (intracellular)
   Genes: Smed_1067 or Smed_2150 or MetaCyc_GJAL_1086_MONOMER or MetaCyc_GJAL_2183_MONOMER

4. Sedoheptulose-7-phosphate:D-glyceraldehyde-3-phosphate glycolaldehyde transferase (MNXR56324_i), EC 2.2.1.1
   sedoheptulose 7-phosphate(2-) + D-glyceraldehyde 3-phosphate <-> D-xylulose 5-phosphate(2-) + D-ribose 5-phosphate  (intracellular)
   Genes: Smed_2479 or Smed_2650 or Smed_3128 or Smed_3129 or Smed_3922 or MetaCyc_GJAL_2513_MONOMER or MetaCyc_GJAL_2692_MONOMER or MetaCyc_GJAL_3983_MONOMER

5. D-ribose-5-phosphate aldose-ketose-isomerase (MNXR55894_i), EC 5.3.1.20, 5.3.1.6
   D-ribulose 5-phosphate(2-) <-> D-ribose 5-phosphate  (intracellular)
   Genes: Smed_1573 or Smed_2149 or Smed_3746 or MetaCyc_GJAL_1605_MONOMER or MetaCyc_GJAL_2182_MONOMER or MetaCyc_GJAL_3807_MONOMER

6. D-Ribulose-5-phosphate 3-epimerase (MNXR4653_i), EC 5.1.3.1
   D-xylulose 5-phosphate(2-) <-> D-ribulose 5-phosphate(2-)  (intracellular)
   Genes: Smed_1489 or Smed_3927 or MetaCyc_GJAL_12_MONOMER or MetaCyc_GJAL_1521_MONOMER or MetaCyc_GJAL_3988_MONOMER

7. ATP:D-ribulose-5-phosphate 1-phosphotransferase (MNXR8268_i), EC 2.7.1.19
   H(+) + D-ribulose 1,5-bisphosphate(4-) + ADP <-> D-ribulose 5-phosphate(2-) + ATP  (intracellular)
   Genes: Smed_3921 or MetaCyc_GJAL_3982_MONOMER

8. D-Fructose 6-phosphate:D-glyceraldehyde-3-phosphate glycolaldehyde transferase (MNXR35646_i), EC 2.2.1.1
   D-xylulose 5-phosphate(2-) + D-erythrose 4-phosphate(2-) <-> D-glyceraldehyde 3-phosphate + beta-D-fructofuranose 6-phosphate(2-)  (intracellular)
   Genes: Smed_2479 or Smed_2650 or Smed_3128 or Smed_3129 or Smed_3922 or MetaCyc_GJAL_2513_MONOMER or MetaCyc_GJAL_2692_MONOMER or MetaCyc_GJAL_3983_MONOMER

9. D-Xylulose 5-phosphate D-glyceraldehyde-3-phosphate-lyase (adding phosphate; acetyl-phosphate-forming) (MNXR5894_i), EC 4.1.2.22, 4.1.2.9
   H2O + acetyl phosphate(2-) + D-glyceraldehyde 3-phosphate <-> D-xylulose 5-phosphate(2-) + phosphate  (intracellular)
   Genes: Smed_2995 or MetaCyc_GJAL_3045_MONOMER

10. D-glyceraldehyde-3-phosphate:NADP+ oxidoreductase (phosphorylating) (MNXR2550_i), EC 1.2.1.13, 1.2.1.59
   H(+) + 3-phosphonato-D-glyceroyl phosphate(4-) + NADPH <-> NADP(+) + D-glyceraldehyde 3-phosphate + phosphate  (intracellular)
   Genes: Smed_2651 or MetaCyc_GJAL_2693_MONOMER

11. (S)-Malate:NADP+ oxidoreductase(oxaloacetate-decarboxylating) (MNXR3471_i), EC 1.1.1.38, 1.1.1.39, 1.1.1.40, 4.1.1.3
   CO(2) + pyruvate + NADPH <-> NADP(+) + (S)-malate  (intracellular)
   Genes: Smed_0029 or Smed_1558 or MetaCyc_GJAL_5163_MONOMER or MetaCyc_GJAL_5323_MONOMER or MetaCyc_GJAL_5969_MONOMER or MetaCyc_GJAL_3931_MONOMER or MetaCyc_GJAL_2491_MONOMER or MetaCyc_GJAL_29_MONOMER

12. (S)-malate:NAD+ oxidoreductase (MNXR3464_i), EC 1.1.1.299, 1.1.1.37, 1.1.1.38
   H(+) + NADH(2-) + oxaloacetate <-> NAD(+) + (S)-malate  (intracellular)
   Genes: Smed_2944 or MetaCyc_GJAL_2994_MONOMER

13. (S)-malate:NAD+ oxidoreductase (decarboxylating) (MNXR3470_i), EC 1.1.1.38, 1.1.1.39, 1.1.1.40, 4.1.1.3
   NAD(+) + (S)-malate <-> NADH(2-) + CO(2) + pyruvate  (intracellular)
   Genes: Smed_0029 or Smed_1558 or MetaCyc_GJAL_1590_MONOMER or MetaCyc_GJAL_5163_MONOMER or MetaCyc_GJAL_5323_MONOMER or MetaCyc_GJAL_5969_MONOMER or MetaCyc_GJAL_3931_MONOMER or MetaCyc_GJAL_2491_MONOMER

14. ATP:oxaloacetate carboxy-lyase (transphosphorylating;phosphoenolpyruvate-forming) (MNXR4383_i), EC 4.1.1.49
   CO(2) + ADP + phosphoenolpyruvate <-> ATP + oxaloacetate  (intracellular)
   Genes: Smed_3253 or MetaCyc_GJAL_3305_MONOMER

15. L-Aspartate:2-oxoglutarate aminotransferase (MNXR32641_i), EC 2.6.1.1
   oxaloacetate + L-glutamate <-> 2-oxoglutarate + L-aspartate(1-)  (intracellular)
   Genes: Smed_2233 or Smed_3160 or MetaCyc_GJAL_170_MONOMER or MetaCyc_GJAL_2267_MONOMER

16. L-Alanine:2-oxoglutarate aminotransferase (MNXR32635_i), EC 2.6.1.2
   pyruvate + L-glutamate <-> 2-oxoglutarate + L-alanine zwitterion  (intracellular)
   Genes: Smed_1368 or Smed_5312 or Smed_2233 or Smed_3160

17. phosphate:oxaloacetate carboxy-lyase (adding phosphate;phosphoenolpyruvate-forming) (MNXR4381_i), EC 4.1.1.31
   H(+) + oxaloacetate + phosphate <-> CO(2) + H2O + phosphoenolpyruvate  (intracellular)
   Genes: Smed_3253

18. 3-phospho-D-glycerate carboxy-lyase (dimerizing; D-ribulose-1,5-bisphosphate-forming) (MNXR4589_i), EC 4.1.1.39
   2 H(+) + 2 3-phospho-D-glycerate <-> D-ribulose 1,5-bisphosphate(4-) + CO(2) + H2O  (intracellular)
   Genes: Smed_3724 or Smed_3924 or Smed_3925 or MetaCyc_GJAL_3985_MONOMER or MetaCyc_GJAL_3986_MONOMER

19. ATP:pyruvate,phosphate phosphotransferase (MNXR4389_i), EC 2.7.9.1
   pyruvate + ATP + phosphate <-> H(+) + diphosphate(3-) + AMP + phosphoenolpyruvate  (intracellular)
   Genes: Smed_0548 or MetaCyc_GJAL_555_MONOMER

20. (S)-malate:NADP+ oxidoreductase (MNXR3468_i), EC 1.1.1.299, 1.1.1.82
   H(+) + oxaloacetate + NADPH <-> NADP(+) + (S)-malate  (intracellular)
   Genes: Smed_2944 or MetaCyc_GJAL_5163_MONOMER or MetaCyc_GJAL_5323_MONOMER or MetaCyc_GJAL_5969_MONOMER or MetaCyc_GJAL_3931_MONOMER or MetaCyc_GJAL_2491_MONOMER

21. D-Fructose-1,6-bisphosphate 1-phosphohydrolase (MNXR39683_i), EC 3.1.3.11
   H2O + D-fructofuranose 1,6-bisphosphate(4-) <-> beta-D-fructofuranose 6-phosphate(2-) + phosphate  (intracellular)
   Genes: Smed_3920 or MetaCyc_GJAL_3981_MONOMER

22. Sedoheptulose 1,7-bisphosphate D-glyceraldehyde-3-phosphate-lyase (MNXR2186_i), EC 4.1.2.-, 4.1.2.13
   D-erythrose 4-phosphate(2-) + glycerone phosphate <-> sedoheptulose 1,7-bisphosphate(4-)  (intracellular)
   Genes: Smed_2654 or Smed_3923 or Smed_4683 or MetaCyc_GJAL_4745_MONOMER

23. Sedoheptulose 1,7-bisphosphate 1-phosphohydrolase (MNXR6398_i), EC 3.1.3.11, 3.1.3.37
   sedoheptulose 7-phosphate(2-) + phosphate <-> sedoheptulose 1,7-bisphosphate(4-) + H2O  (intracellular)
   Genes: MetaCyc_GJAL_3981_MONOMER

24. ATP:3-phospho-D-glycerate 1-phosphotransferase (MNXR4189_i), EC 2.7.2.3
   3-phosphonato-D-glyceroyl phosphate(4-) + ADP <-> 3-phospho-D-glycerate + ATP  (intracellular)
   Genes: Smed_2653 or MetaCyc_GJAL_2695_MONOMER

Genes: Smed_2654, Smed_3923, Smed_4683, MetaCyc_GJAL_4384_MONOMER, MetaCyc_GJAL_2696_MONOMER, MetaCyc_GJAL_3984_MONOMER, MetaCyc_GJAL_4745_MONOMER, Smed_2651, MetaCyc_GJAL_2693_MONOMER, Smed_1067, Smed_2150, MetaCyc_GJAL_1086_MONOMER, MetaCyc_GJAL_2183_MONOMER, Smed_3920, MetaCyc_GJAL_3981_MONOMER, Smed_2653, MetaCyc_GJAL_2695_MONOMER, Smed_3253, MetaCyc_GJAL_3305_MONOMER, Smed_2944, MetaCyc_GJAL_2994_MONOMER, Smed_2479, Smed_2650, Smed_3128, Smed_3129, Smed_3922, MetaCyc_GJAL_2513_MONOMER, MetaCyc_GJAL_2692_MONOMER, MetaCyc_GJAL_3983_MONOMER, Smed_1573, Smed_2149, Smed_3746, MetaCyc_GJAL_1605_MONOMER, MetaCyc_GJAL_2182_MONOMER, MetaCyc_GJAL_3807_MONOMER, Smed_1489, Smed_3927, MetaCyc_GJAL_12_MONOMER, MetaCyc_GJAL_1521_MONOMER, MetaCyc_GJAL_3988_MONOMER, Smed_2995, MetaCyc_GJAL_3045_MONOMER, Smed_2233, Smed_3160, MetaCyc_GJAL_170_MONOMER, MetaCyc_GJAL_2267_MONOMER, Smed_0548, MetaCyc_GJAL_555_MONOMER, Smed_0029, Smed_1558, MetaCyc_GJAL_5163_MONOMER, MetaCyc_GJAL_5323_MONOMER, MetaCyc_GJAL_5969_MONOMER, MetaCyc_GJAL_3931_MONOMER, MetaCyc_GJAL_2491_MONOMER, MetaCyc_GJAL_29_MONOMER, Smed_3921, MetaCyc_GJAL_3982_MONOMER, Smed_3724, Smed_3924, Smed_3925, MetaCyc_GJAL_3985_MONOMER, MetaCyc_GJAL_3986_MONOMER, MetaCyc_GJAL_1590_MONOMER, Smed_1368, Smed_5312